Pathway: Metabolic pathways - Enterobacter sp. AN-K1 (part 6 of 10)
KEGG pathway enk01100
Organism: Enterobacter sp. AN-K1 (Prokaryotes > Bacteria > Enterobacteria > Enterobacter)
Derived from the reference map by orthology, which does not show that the pathway is active here.

Reductive citrate cycle (Arnon-Buchanan cycle) (module M00173, partly present)
3. Phosphoenolpyruvate <=> Oxaloacetate. Orthophosphate + Oxaloacetate <=> H2O + Phosphoenolpyruvate + CO2 (R00345, EC 4.1.1.31). Catalysed by phosphoenolpyruvate carboxylase: ppc (LOC22_10060).
4. Oxaloacetate <=> (S)-Malate. Reaction R00342 (mdh), as in step 10 of module M00009.
5. (S)-Malate <=> Fumarate. Reaction R01082 (fumD, LOC22_02210, LOC22_20170, fumC), as in step 9 of module M00009.
6. Fumarate <=> Succinate. Reaction R02164 (sdhA, sdhB, sdhC, sdhD, frdA, frdB, frdC, frdD), as in step 8 of module M00009.
7. Succinate <=> Succinyl-CoA. Reaction R00405 (sucD, sucC), as in step 7 of module M00009.
8. Succinyl-CoA <=> 2-Oxoglutarate. Reaction R01197. No gene is listed for this step.
9. 2-Oxoglutarate <=> Isocitrate. Reaction R00267 (icd), as in step 3 of module M00009.
10. Isocitrate <=> cis-Aconitate. Reaction R01900 (acnA, acnB), as in step 2 of module M00009.
11. cis-Aconitate <=> Citrate. Reaction R01325 (acnA, acnB), as in step 2 of module M00009.
12. Citrate <=> (3S)-Citryl-CoA. Reaction R01322. No gene is listed for this step.
13. (3S)-Citryl-CoA <=> Oxaloacetate + Acetyl-CoA. Reaction R00354. No gene is listed for this step.

Methylcitrate cycle (module M00982, partly present)
1. Oxaloacetate + Propanoyl-CoA <=> 2-Methylcitrate. Reaction R00931. No gene is listed for this step.
2. 2-Methylcitrate <=> 2-Methyl-trans-aconitate. Reaction R11263. No gene is listed for this step.
3. 2-Methyl-trans-aconitate <=> (Z)-But-2-ene-1,2,3-tricarboxylate. Reaction R11264. No gene is listed for this step.
4. (Z)-But-2-ene-1,2,3-tricarboxylate <=> (2S,3R)-3-Hydroxybutane-1,2,3-tricarboxylate. (2S,3R)-3-Hydroxybutane-1,2,3-tricarboxylate <=> (Z)-But-2-ene-1,2,3-tricarboxylate + H2O (R04425, EC 4.2.1.99). Catalysed by aconitate hydratase 2 / 2-methylisocitrate dehydratase: acnB; aconitate hydratase A / 2-methylisocitrate dehydratase: acnA.
5. (2S,3R)-3-Hydroxybutane-1,2,3-tricarboxylate <=> Succinate. (2S,3R)-3-Hydroxybutane-1,2,3-tricarboxylate <=> Pyruvate + Succinate (R00409, EC 4.1.3.30). Catalysed by isocitrate/methylisocitrate lyase: aceA.
6. Succinate <=> Fumarate. Reaction R02164 (sdhA, sdhB, sdhC, sdhD, frdA, frdB, frdC, frdD), as in step 8 of module M00009.
7. Fumarate <=> (S)-Malate. Reaction R01082 (fumD, LOC22_02210, LOC22_20170, fumC), as in step 9 of module M00009.
8. (S)-Malate <=> Oxaloacetate. Reaction R00342 (mdh), as in step 10 of module M00009. Alternatively: Reaction R00361 (mqo), as in step 10 of module M00009.

Lysine degradation, bacteria, L-lysine => succinate (module M00956, partly present)
1. L-Lysine <=> Cadaverine. L-Lysine <=> Cadaverine + CO2 (R00462, EC 4.1.1.18). Catalysed by lysine decarboxylase: LOC22_14965.
2. Cadaverine <=> 5-Aminopentanal. Cadaverine + 2-Oxoglutarate <=> 5-Aminopentanal + L-Glutamate (R12214, EC 2.6.1.82). Catalysed by putrescine aminotransferase: ygjG (LOC22_07495).
3. 5-Aminopentanal <=> 5-Aminopentanoate. 5-Aminopentanal + NAD+ + H2O <=> 5-Aminopentanoate + NADH + H+ (R12215, EC 1.2.1.19). Catalysed by aminobutyraldehyde dehydrogenase: patD (LOC22_00010).
4. 5-Aminopentanoate <=> 5-Oxopentanoate. Reaction R02274. No gene is listed for this step.
5. 5-Oxopentanoate <=> Glutarate. 5-Oxopentanoate + NAD+ + H2O <=> Glutarate + NADH + H+ (R02401, EC 1.2.1.20). Catalysed by succinate-semialdehyde dehydrogenase / glutarate-semialdehyde dehydrogenase: LOC22_08315, LOC22_13730.
6. Glutarate + 2-Oxoglutarate <=> (S)-2-Hydroxyglutarate + Succinate. Reaction R12216. No gene is listed for this step.
7. (S)-2-Hydroxyglutarate <=> 2-Oxoglutarate. Reaction R12217. No gene is listed for this step.

Adenine ribonucleotide degradation, AMP => Urate (module M00958, partly present)
1. AMP <=> IMP. Reaction R00181. No gene is listed for this step.
2. IMP <=> Inosine. IMP + H2O <=> Inosine + Orthophosphate (R01126, EC 3.1.3.5, 3.1.3.-). Catalysed by 5'-nucleotidase: nagD (LOC22_16960); 5'/3'-nucleotidase: surE (LOC22_05975); 5'-nucleotidase / UDP-sugar diphosphatase: ushA (LOC22_16070); GMP/IMP 5'-nucleotidase: yrfG (LOC22_09000).
3. From the substrate of step 1: AMP <=> Adenosine. AMP + H2O <=> Adenosine + Orthophosphate (R00183, EC 3.1.3.5). Catalysed by 5'-nucleotidase: nagD; 5'/3'-nucleotidase: surE; 5'-nucleotidase / UDP-sugar diphosphatase: ushA.
4. Adenosine <=> Inosine. Adenosine + H2O <=> Inosine + Ammonia (R01560, EC 3.5.4.4). Catalysed by adenosine deaminase: add (LOC22_20140); purine-nucleoside/S-methyl-5'-thioadenosine phosphorylase / adenosine deaminase: pgeF.
5. Inosine <=> Hypoxanthine. Inosine + Orthophosphate <=> Hypoxanthine + alpha-D-Ribose 1-phosphate (R01863, EC 2.4.2.1). Catalysed by purine-nucleoside phosphorylase: deoD (LOC22_13990); purine-nucleoside/S-methyl-5'-thioadenosine phosphorylase / adenosine deaminase: pgeF; purine/pyrimidine-nucleoside phosphorylase: ppnP (LOC22_15505).
6. Hypoxanthine <=> Xanthine. Reaction R01768 or R01769. No gene is listed for this step.
7. Xanthine <=> Urate. Reaction R02103 or R02107. No gene is listed for this step.

GABA (gamma-Aminobutyrate) shunt (module M00027, partly present)
1. L-Glutamate <=> 4-Aminobutanoate. Reaction R00261. No gene is listed for this step.
2. 4-Aminobutanoate <=> Succinate semialdehyde. 4-Aminobutanoate + 2-Oxoglutarate <=> Succinate semialdehyde + L-Glutamate (R01648, EC 2.6.1.19). Catalysed by 4-aminobutyrate aminotransferase: LOC22_09250.
3. Succinate semialdehyde <=> Succinate. Succinate semialdehyde + NAD+ + H2O <=> Succinate + NADH + H+ (R00713, EC 1.2.1.16, 1.2.1.24). Catalysed by succinate-semialdehyde dehydrogenase / glutarate-semialdehyde dehydrogenase: LOC22_08315, LOC22_13730; succinate-semialdehyde dehydrogenase: sad (LOC22_21180). Alternatively: Succinate semialdehyde + NADP+ + H2O <=> Succinate + NADPH + H+ (R00714, EC 1.2.1.16, 1.2.1.79). Catalysed by succinate-semialdehyde dehydrogenase / glutarate-semialdehyde dehydrogenase: LOC22_08315, LOC22_13730; succinate-semialdehyde dehydrogenase: sad.

Methionine degradation (module M00035, partly present)
1. L-Methionine <=> S-Adenosyl-L-methionine. Reaction R00177 (metK), as in step 1 of module M00034.
2. S-Adenosyl-L-methionine <=> S-Adenosyl-L-homocysteine. S-Adenosyl-L-methionine + DNA cytosine <=> S-Adenosyl-L-homocysteine + 5-Methylcytosine in DNA (R04858, EC 2.1.1.37). Catalysed by DNA (cytosine-5)-methyltransferase 1: LOC22_02165, LOC22_05240.
3. S-Adenosyl-L-homocysteine <=> L-Homocysteine. Reaction R00192. No gene is listed for this step.
4. L-Serine + L-Homocysteine <=> L-Cystathionine. L-Serine + L-Homocysteine <=> L-Cystathionine + H2O (R01290, EC 4.2.1.22). Catalysed by cystathionine beta-synthase: LOC22_19830.

C1-unit interconversion, prokaryotes (module M00140, partly present)
1. Tetrahydrofolate <=> 5,10-Methylenetetrahydrofolate. 5,10-Methylenetetrahydrofolate + Glycine + H2O <=> Tetrahydrofolate + L-Serine (R00945, EC 2.1.2.1). Catalysed by glycine hydroxymethyltransferase: LOC22_04500.
2. 5,10-Methylenetetrahydrofolate <=> 5,10-Methenyltetrahydrofolate. 5,10-Methylenetetrahydrofolate + NADP+ <=> 5,10-Methenyltetrahydrofolate + NADPH (R01220, EC 1.5.1.5). Catalysed by methylenetetrahydrofolate dehydrogenase (NADP+) / methenyltetrahydrofolate cyclohydrolase: folD (LOC22_16200).
3. 5,10-Methenyltetrahydrofolate <=> 10-Formyltetrahydrofolate. 5,10-Methenyltetrahydrofolate + H2O <=> 10-Formyltetrahydrofolate + H+ (R01655, EC 3.5.4.9). Catalysed by methylenetetrahydrofolate dehydrogenase (NADP+) / methenyltetrahydrofolate cyclohydrolase: folD.
4. 10-Formyltetrahydrofolate <=> Tetrahydrofolate. Reaction R00943. No gene is listed for this step.

Isoleucine biosynthesis, pyruvate => 2-oxobutanoate (module M00535, partly present)
1. Pyruvate <=> (R)-2-Methylmalate. Reaction R07399. No gene is listed for this step.
2. (R)-2-Methylmalate <=> 2-Methylmaleate. (R)-2-Methylmalate <=> 2-Methylmaleate + H2O (R03896, EC 4.2.1.35). Catalysed by 3-isopropylmalate/(R)-2-methylmalate dehydratase large subunit: leuC; 3-isopropylmalate/(R)-2-methylmalate dehydratase small subunit: leuD.
3. 2-Methylmaleate <=> D-erythro-3-Methylmalate. 2-Methylmaleate + H2O <=> D-erythro-3-Methylmalate (R03898, EC 4.2.1.35). Catalysed by 3-isopropylmalate/(R)-2-methylmalate dehydratase large subunit: leuC; 3-isopropylmalate/(R)-2-methylmalate dehydratase small subunit: leuD.
4. D-erythro-3-Methylmalate <=> 2-Oxobutanoate. 2-Oxobutanoate + CO2 + NADH + H+ <=> D-erythro-3-Methylmalate + NAD+ (R00994, EC 1.1.1.85). Catalysed by 3-isopropylmalate dehydrogenase: leuB.

Cysteine biosynthesis, methionine => cysteine (module M00609, partly present)
1. L-Methionine <=> S-Adenosyl-L-methionine. Reaction R00177 (metK), as in step 1 of module M00034.
2. S-Adenosyl-L-methionine <=> S-Adenosyl-L-homocysteine. Reaction R10404. No gene is listed for this step.
3. S-Adenosyl-L-homocysteine <=> S-Ribosyl-L-homocysteine. S-Adenosyl-L-homocysteine + H2O <=> S-Ribosyl-L-homocysteine + Adenine (R00194, EC 3.2.2.9). Catalysed by adenosylhomocysteine nucleosidase: mtnN.
4. S-Ribosyl-L-homocysteine <=> L-Homocysteine. S-Ribosyl-L-homocysteine <=> (S)-4,5-Dihydroxypentane-2,3-dione + L-Homocysteine (R01291, EC 4.4.1.21). Catalysed by S-ribosylhomocysteine lyase: luxS (LOC22_05660).
5. L-Homocysteine <=> L-Cystathionine. Reaction R10305. No gene is listed for this step.
6. L-Cystathionine <=> L-Cysteine. Reaction R01001. No gene is listed for this step.

Guanine ribonucleotide degradation, GMP => Urate (module M00959, partly present)
1. GMP <=> Guanosine. GMP + H2O <=> Guanosine + Orthophosphate (R01227, EC 3.1.3.5, 3.1.3.-). Catalysed by 5'-nucleotidase: nagD; 5'/3'-nucleotidase: surE; 5'-nucleotidase / UDP-sugar diphosphatase: ushA; GMP/IMP 5'-nucleotidase: yrfG.
2. Guanosine <=> Guanine. Guanosine + Orthophosphate <=> Guanine + alpha-D-Ribose 1-phosphate (R02147, EC 2.4.2.1). Catalysed by purine-nucleoside phosphorylase: deoD; purine-nucleoside/S-methyl-5'-thioadenosine phosphorylase / adenosine deaminase: pgeF; purine/pyrimidine-nucleoside phosphorylase: ppnP.
3. Guanine <=> Xanthine. Reaction R01676. No gene is listed for this step.
4. Xanthine <=> Urate. Reaction R02103 or R02107. No gene is listed for this step.

GDP-DDmanHep biosynthesis, sedoheptulose-7P => GDP-DDmanHep (module M01028, partly present)
1. Sedoheptulose 7-phosphate <=> D-glycero-alpha-D-manno-Heptose 7-phosphate (R09769, EC 5.3.1.28). Catalysed by D-sedoheptulose 7-phosphate isomerase: lpcA.
2. D-glycero-alpha-D-manno-Heptose 7-phosphate <=> D-glycero-alpha-D-manno-Heptose 1,7-bisphosphate. Reaction R09770. No gene is listed for this step.
3. D-glycero-alpha-D-manno-Heptose 1,7-bisphosphate <=> D-glycero-alpha-D-manno-Heptose 1-phosphate. D-glycero-alpha-D-manno-Heptose 1,7-bisphosphate + H2O <=> D-glycero-alpha-D-manno-Heptose 1-phosphate + Orthophosphate (R09771, EC 3.1.3.83). Catalysed by D-glycero-D-manno-heptose 1,7-bisphosphate phosphatase: gmhB.
4. D-glycero-alpha-D-manno-Heptose 1-phosphate <=> GDP-D-glycero-alpha-D-manno-heptose. Reaction R09772. No gene is listed for this step.

Further reactions
  3-Hydroxypropionyl-CoA <=> Propenoyl-CoA. 3-Hydroxypropionyl-CoA <=> Propenoyl-CoA + H2O (R03045, EC 4.2.1.17). Catalysed by enoyl-CoA hydratase: LOC22_20720; 3-hydroxyacyl-CoA dehydrogenase / enoyl-CoA hydratase / 3-hydroxybutyryl-CoA epimerase: fadJ; 3-hydroxyacyl-CoA dehydrogenase / enoyl-CoA hydratase / 3-hydroxybutyryl-CoA epimerase / enoyl-CoA isomerase: fadB.
  2-Hydroxymuconate <=> gamma-Oxalocrotonate (R03966, EC 5.3.2.6). Catalysed by 4-oxalocrotonate tautomerase: pptA (LOC22_21690).
  Acetaldehyde <=> Acetyl-CoA. Acetaldehyde + CoA + NAD+ <=> Acetyl-CoA + NADH + H+ (R00228, EC 1.2.1.10). Catalysed by acetaldehyde dehydrogenase / alcohol dehydrogenase: adhE (LOC22_00550).
  2-Hydroxy-5-methyl-cis,cis-muconate <=> 2-Oxo-5-methyl-cis-muconate (R05389, EC 5.3.2.6). Catalysed by 4-oxalocrotonate tautomerase: pptA.
  3-Oxo-OPC8-CoA <=> OPC6-CoA. OPC6-CoA + Acetyl-CoA <=> CoA + 3-Oxo-OPC8-CoA (R07891, EC 2.3.1.16). Catalysed by acetyl-CoA acyltransferase: fadI, fadA.
  3-Oxo-OPC6-CoA <=> OPC4-CoA. OPC4-CoA + Acetyl-CoA <=> CoA + 3-Oxo-OPC6-CoA (R07895, EC 2.3.1.16). Catalysed by acetyl-CoA acyltransferase: fadI, fadA.
  3-Oxo-OPC4-CoA <=> (+)-7-Isojasmonic acid CoA. (+)-7-Isojasmonic acid CoA + Acetyl-CoA <=> CoA + 3-Oxo-OPC4-CoA (R07899, EC 2.3.1.16). Catalysed by acetyl-CoA acyltransferase: fadI, fadA.
  2-Oxoglutarate <=> L-Glutamate. L-Glutamate + NADP+ + H2O <=> 2-Oxoglutarate + Ammonia + NADPH + H+ (R00248, EC 1.4.1.13, 1.4.1.4). Catalysed by glutamate dehydrogenase (NADP+): gdhA (LOC22_19355); glutamate synthase (NADPH) large chain: gltB (LOC22_08210); glutamate synthase (NADPH) small chain: gltD (LOC22_08215).
  trans-Anhydromevalonate 5-phosphate <=> Isopentenyl phosphate. trans-Anhydromevalonate 5-phosphate <=> Isopentenyl phosphate + CO2 (R12895, EC 4.1.1.126). Catalysed by flavin prenyltransferase: LOC22_03635, LOC22_05930.
  L-Lysine <=> D-Lysine (R00460, EC 5.1.1.10). Catalysed by amino-acid racemase: LOC22_06370.
  L-2-Aminoadipate <=> 2-Oxoadipate. L-2-Aminoadipate + 2-Oxoglutarate <=> 2-Oxoadipate + L-Glutamate (R01939, EC 2.6.1.39). Catalysed by 2-aminoadipate transaminase: LOC22_05515.
  2-Oxoadipate <=> (R)-2-Hydroxyglutarate. 2-Oxoadipate + Oxygen <=> (R)-2-Hydroxyglutarate + CO2 (R13011, EC 1.13.11.93). Catalysed by 2-oxoadipate dioxygenase/decarboxylase: LOC22_20985.
  Hydroxypyruvate <=> D-Glycerate. D-Glycerate + NAD+ <=> Hydroxypyruvate + NADH + H+ (R01388, EC 1.1.1.81). Catalysed by glyoxylate/hydroxypyruvate/2-ketogluconate reductase: ghrB (LOC22_11940); glyoxylate/hydroxypyruvate reductase: ghrA (LOC22_18690).
  D-Glycerate <=> 2-Phospho-D-glycerate. D-Glycerate + ATP <=> 2-Phospho-D-glycerate + ADP (R08572, EC 2.7.1.165). Catalysed by glycerate 2-kinase: LOC22_06115, garK (LOC22_07735).
  2-Phosphoglycolate <=> Glycolate. 2-Phosphoglycolate + H2O <=> Glycolate + Orthophosphate (R01334, EC 3.1.3.18). Catalysed by phosphoglycolate phosphatase: gph (LOC22_08930).
  Glyoxylate + L-Glutamate <=> 2-Oxoglutarate + Glycine. Glycine + 2-Oxoglutarate <=> Glyoxylate + L-Glutamate (R00372, EC 2.6.1.-). Catalysed by 2-aminoadipate transaminase: LOC22_05515.
  Glyoxylate <=> Glycine. L-Alanine + Glyoxylate <=> Pyruvate + Glycine (R00369, EC 2.6.1.-). Catalysed by 2-aminoadipate transaminase: LOC22_05515.
  Hydroxypyruvate <=> D-Glycerate. D-Glycerate + NADP+ <=> Hydroxypyruvate + NADPH + H+ (R01392, EC 1.1.1.79, 1.1.1.81). Catalysed by glyoxylate/hydroxypyruvate/2-ketogluconate reductase: ghrB; glyoxylate/hydroxypyruvate reductase: ghrA.
  Uridine <=> alpha-D-Ribose 1-phosphate. Uridine + Orthophosphate <=> Uracil + alpha-D-Ribose 1-phosphate (R01876, EC 2.4.2.2, 2.4.2.3). Catalysed by uridine phosphorylase: udp (LOC22_11860); purine/pyrimidine-nucleoside phosphorylase: ppnP.
  D-Ribulose 1-phosphate <=> Glycerone phosphate. D-Ribulose 1-phosphate <=> Glycerone phosphate + Glycolaldehyde (R12696, EC 4.1.2.17). Catalysed by L-fuculose-phosphate aldolase: fucA (LOC22_15710).
  D-Xylulose <=> D-Xylulose 5-phosphate. ATP + D-Xylulose <=> ADP + D-Xylulose 5-phosphate (R01639, EC 2.7.1.17). Catalysed by xylulokinase: xylB (LOC22_02790), xylB (LOC22_09710).
  Cob(II)yrinate a,c diamide <=> Adenosyl cobyrinate a,c diamide. 2 ATP + 2 Cob(II)yrinate a,c diamide + [Reduced NADPH---hemoprotein reductase] <=> 2 Triphosphate + 2 Adenosyl cobyrinate a,c diamide + [Oxidized NADPH---hemoprotein reductase] (R12184, EC 2.5.1.17). Catalysed by cob(I)alamin adenosyltransferase: cobO (LOC22_00390).
  trans-Cinnamate <=> cis-3-(3-Carboxyethenyl)-3,5-cyclohexadiene-1,2-diol. trans-Cinnamate + Oxygen + NADH + H+ <=> cis-3-(3-Carboxyethenyl)-3,5-cyclohexadiene-1,2-diol + NAD+ (R06783, EC 1.14.12.19). Catalysed by 3-phenylpropionate/trans-cinnamate dioxygenase ferredoxin reductase component: LOC22_06815.
  (GlcNAc)4 (Man)3 (Asn)1 <=> (GlcNAc)5 (Man)3 (Asn)1. UDP-N-acetyl-D-glucosamine + G00015 <=> UDP + G00019 (R05986, EC 2.4.1.144). Catalysed by beta-1,4-mannosyl-glycoprotein beta-1,4-N-acetylglucosaminyltransferase: LOC22_20505.
  3,4-Dihydroxy-L-phenylalanine <=> 4,5-seco-Dopa. 3,4-Dihydroxy-L-phenylalanine + Oxygen <=> 4,5-seco-Dopa (R08836, EC 1.13.11.-). Catalysed by 4,5-DOPA dioxygenase extradiol: ygiD (LOC22_07315).
  Coproporphyrin III <=> Fe-coproporphyrin III. Fe-coproporphyrin III + 2 H+ <=> Coproporphyrin III + Fe2+ (R11329, EC 4.99.1.9). Catalysed by protoporphyrin/coproporphyrin ferrochelatase: hemH.
  L-Leucine <=> 4-Methyl-2-oxopentanoate. L-Leucine + 2-Oxoglutarate <=> 4-Methyl-2-oxopentanoate + L-Glutamate (R01090, EC 2.6.1.42). Catalysed by branched-chain amino acid aminotransferase: ilvE.
  Oxaloacetate <=> L-Aspartate. L-Aspartate + 2-Oxoglutarate <=> Oxaloacetate + L-Glutamate (R00355, EC 2.6.1.1). Catalysed by aspartate aminotransferase: LOC22_18305.
  Pyruvate <=> L-Alanine. L-Alanine + 2-Oxoglutarate <=> Pyruvate + L-Glutamate (R00258, EC 2.6.1.2). Catalysed by alanine-synthesizing transaminase: alaA (LOC22_03490).
  N-Acetyl-L-citrulline <=> L-Citrulline. N-Acetyl-L-citrulline + H2O <=> Acetate + L-Citrulline (R09107, EC 3.5.1.16). Catalysed by acetylornithine deacetylase: argE.
  Anthraniloyl-CoA <=> 2-Methylquinolin-4-ol. Anthraniloyl-CoA + 2 Malonyl-CoA <=> 2-Methylquinolin-4-ol + 3 CO2 + 3 CoA (R12049, EC 2.3.1.-). Catalysed by acyl carrier protein: acpP (LOC22_18985).
  Indoleglycerol phosphate <=> Indole. Indoleglycerol phosphate <=> Indole + D-Glyceraldehyde 3-phosphate (R02340, EC 4.2.1.20). Catalysed by tryptophan synthase alpha chain: trpA; tryptophan synthase beta chain: trpB.
  Acetate <=> Acetyl-CoA. ATP + Acetate + CoA <=> AMP + Diphosphate + Acetyl-CoA (R00235, EC 6.2.1.1). Catalysed by acetyl-CoA synthetase: acs (LOC22_12500).
  CO2 <=> Formate. CO2 + Hydrogen <=> Formate (R12754, EC 1.17.98.5). Catalysed by formate dehydrogenase (hydrogenase) / hydrogen-dependent carbon dioxide reductase: fdhF (LOC22_12520), fdhF (LOC22_19750).
  5,10-Methylenetetrahydrofolate <=> 5-Methyltetrahydrofolate. 5-Methyltetrahydrofolate + NAD+ <=> 5,10-Methylenetetrahydrofolate + NADH + H+ (R07168, EC 1.5.1.54). Catalysed by methylenetetrahydrofolate reductase (NADH): metF (LOC22_10080).
  Thiamin monophosphate <=> Thiamine. Thiamin monophosphate + H2O <=> Thiamine + Orthophosphate (R02135, EC 3.1.3.100). Catalysed by ribosome biogenesis GTPase / thiamine phosphate phosphatase: rsgA (LOC22_12865).
  5-Hydroxyisourate <=> 5-Hydroxy-2-oxo-4-ureido-2,5-dihydro-1H-imidazole-5-carboxylate. 5-Hydroxyisourate + H2O <=> 5-Hydroxy-2-oxo-4-ureido-2,5-dihydro-1H-imidazole-5-carboxylate (R06601, EC 3.5.2.17). Catalysed by 5-hydroxyisourate hydrolase: uraH (LOC22_11195).
  L-Threonine <=> 2-Oxobutanoate. L-Threonine <=> 2-Oxobutanoate + Ammonia (R00996, EC 4.3.1.19). Catalysed by threonine dehydratase: tdcB (LOC22_07720), ilvA (LOC22_09920).
  (Gal)1 (GlcNAc)2 (S)1 <=> (Gal)1 (GlcNAc)1 (S)1. G13074 + H2O <=> G01391 + N-Acetyl-D-glucosamine (R07809, EC 3.2.1.52). Catalysed by hexosaminidase: LOC22_13350.
  (Gal)1 (GlcNAc)2 (S)2 <=> (Gal)1 (GlcNAc)1 (S)1. G13073 + H2O <=> G01391 + N-Acetyl-D-glucosamine 6-sulfate (R07810, EC 3.2.1.52). Catalysed by hexosaminidase: LOC22_13350.
  7,8-Dihydroneopterin 3'-triphosphate <=> 6-Pyruvoyltetrahydropterin. 7,8-Dihydroneopterin 3'-triphosphate <=> 6-Pyruvoyltetrahydropterin + Triphosphate (R04286, EC 4.2.3.12). Catalysed by 6-pyruvoyltetrahydropterin/6-carboxytetrahydropterin synthase: queD.
  N-Acetyl-D-mannosamine <=> N-Acetyl-D-mannosamine 6-phosphate. ATP + N-Acetyl-D-mannosamine <=> ADP + N-Acetyl-D-mannosamine 6-phosphate (R02705, EC 2.7.1.60). Catalysed by N-acylmannosamine kinase: LOC22_08235.
  Ammonia <=> L-Glutamine. ATP + L-Glutamate + Ammonia <=> ADP + Orthophosphate + L-Glutamine (R00253, EC 6.3.1.2). Catalysed by glutamine synthetase: glnA (LOC22_10455).
  (2R)-3-Sulfolactate <=> 3-Sulfopyruvate. (2R)-3-Sulfolactate + NAD+ <=> 3-Sulfopyruvate + NADH + H+ (R07136, EC 1.1.1.37). Catalysed by malate dehydrogenase: mdh.
  L-Aspartate 4-semialdehyde <=> L-2,4-Diaminobutanoate. L-Glutamate + L-Aspartate 4-semialdehyde <=> 2-Oxoglutarate + L-2,4-Diaminobutanoate (R06977, EC 2.6.1.76). Catalysed by diaminobutyrate-2-oxoglutarate transaminase: LOC22_02875.
  O-Phospho-L-homoserine <=> L-Threonine. O-Phospho-L-homoserine + H2O <=> L-Threonine + Orthophosphate (R01466, EC 4.2.3.1). Catalysed by threonine synthase: thrC (LOC22_14095).
  Reduced FMN <=> FMN. Reduced FMN + NAD+ <=> FMN + NADH + H+ (R05705, EC 1.5.1.36, 1.5.1.41). Catalysed by flavin reductase (NADH): LOC22_13765; NAD(P)H-flavin reductase: fre (LOC22_11915).
  1-Dephospho-KDO2-lipid A <=> 1-PEtN-KDO2-lipid A. Phosphatidylethanolamine + 1-Dephospho-KDO2-lipid A <=> Diacylglycerol + 1-PEtN-KDO2-lipid A (R12202, EC 2.7.8.43). Catalysed by lipid A ethanolaminephosphotransferase: eptA (LOC22_20000).
  L-Serine <=> Pyruvate. L-Serine <=> Pyruvate + Ammonia (R00220, EC 4.3.1.17, 4.3.1.19). Catalysed by L-serine dehydratase: sdaA (LOC22_01100), LOC22_06170; threonine dehydratase: tdcB, ilvA.
  8-Amino-7-(carboxyamino)nonanoate <=> Dethiobiotin. 8-Amino-7-(carboxyamino)nonanoate + ATP <=> Dethiobiotin + ADP + Orthophosphate (R12934, EC 6.3.3.3). Catalysed by dethiobiotin synthetase: bioD.
  Decaprenol phosphate + UDP-N-acetyl-D-glucosamine <=> GlcNAc-pyrophosphoryldecaprenol. UDP-N-acetyl-D-glucosamine + Decaprenol phosphate <=> UMP + GlcNAc-pyrophosphoryldecaprenol (R12075, EC 2.7.8.35). Catalysed by UDP-GlcNAc:undecaprenyl-phosphate/decaprenyl-phosphate GlcNAc-1-phosphate transferase: wecA (LOC22_11655).
  1D-myo-Inositol 3-phosphate <=> myo-Inositol. 1D-myo-Inositol 3-phosphate + H2O <=> myo-Inositol + Orthophosphate (R01187, EC 3.1.3.25). Catalysed by myo-inositol-1(or 4)-monophosphatase: suhB (LOC22_04460).
  Glycerone <=> Glycerone phosphate. ATP + Glycerone <=> ADP + Glycerone phosphate (R01011, EC 2.7.1.29). Catalysed by triose/dihydroxyacetone kinase / FAD-AMP lyase (cyclizing): LOC22_08195.
  6-Phospho-D-gluconate <=> 2-Dehydro-3-deoxy-6-phospho-D-gluconate. 6-Phospho-D-gluconate <=> 2-Dehydro-3-deoxy-6-phospho-D-gluconate + H2O (R02036, EC 4.2.1.12). Catalysed by phosphogluconate dehydratase: edd (LOC22_01290).
  (S)-Malate <=> Pyruvate + CO2. (S)-Malate + NADP+ <=> Pyruvate + CO2 + NADPH + H+ (R00216, EC 1.1.1.40). Catalysed by malate dehydrogenase (oxaloacetate-decarboxylating)(NADP+): maeB (LOC22_04010).
  sn-Glycerol 3-phosphate <=> 1-Acyl-sn-glycerol 3-phosphate. sn-Glycerol 3-phosphate + Acyl-CoA <=> 1-Acyl-sn-glycerol 3-phosphate + CoA (R00851, EC 2.3.1.15). Catalysed by glycerol-3-phosphate O-acyltransferase: plsB (LOC22_12340).
  1-Acyl-sn-glycerol 3-phosphate <=> Phosphatidate. Phosphatidate + CoA <=> 1-Acyl-sn-glycerol 3-phosphate + Acyl-CoA (R02241, EC 2.3.1.51). Catalysed by 1-acyl-sn-glycerol-3-phosphate acyltransferase: plsC (LOC22_07185).
  (S)-1-Pyrroline-5-carboxylate <=> L-Proline. L-Proline + NAD+ <=> (S)-1-Pyrroline-5-carboxylate + NADH + H+ (R01248, EC 1.5.1.2). Catalysed by pyrroline-5-carboxylate reductase: proC.
  1,6-Anhydro-N-acetyl-beta-muramate <=> N-Acetylmuramic acid 6-phosphate. ATP + 1,6-Anhydro-N-acetyl-beta-muramate + H2O <=> ADP + N-Acetylmuramic acid 6-phosphate (R12755, EC 2.7.1.170). Catalysed by anhydro-N-acetylmuramic acid kinase: anmK (LOC22_20050).
  Prephenate <=> L-Arogenate. Oxaloacetate + L-Arogenate <=> L-Aspartate + Prephenate (R01731, EC 2.6.1.57). Catalysed by aromatic-amino-acid transaminase: tyrB.
  Pectin <=> Pectate. Pectin + n H2O <=> n Methanol + Pectate (R02362, EC 3.1.1.11). Catalysed by pectinesterase: LOC22_17345.
  L-Ornithine <=> D-Ornithine (R00672, EC 5.1.1.10). Catalysed by amino-acid racemase: LOC22_06370.
  L-Arogenate <=> L-Phenylalanine. L-Arogenate <=> L-Phenylalanine + H2O + CO2 (R00691, EC 4.2.1.51). Catalysed by chorismate mutase / prephenate dehydratase: pheA.
  N-Acetyl-D-glucosamine <=> N-Acetyl-D-glucosamine 6-phosphate. ATP + N-Acetyl-D-glucosamine <=> ADP + N-Acetyl-D-glucosamine 6-phosphate (R01201, EC 2.7.1.59). Catalysed by N-acetylglucosamine kinase: nagK (LOC22_19110).
  L-Ornithine <=> Putrescine. L-Ornithine <=> Putrescine + CO2 (R00670, EC 4.1.1.17). Catalysed by ornithine decarboxylase: LOC22_07030, speF (LOC22_17040).
  Nitrate <=> Nitrite. Nitrate + Hydroquinone <=> Nitrite + Quinone + H2O (R09497, EC 1.7.5.1). Catalysed by nitrate reductase / nitrite oxidoreductase, alpha subunit: LOC22_00620, LOC22_21640; nitrate reductase / nitrite oxidoreductase, beta subunit: narH; nitrate reductase gamma subunit: narI.
  Hexadecanoic acid <=> Palmitoyl-CoA. ATP + Hexadecanoic acid + CoA <=> AMP + Palmitoyl-CoA + Diphosphate (R01280, EC 6.2.1.3). Catalysed by long-chain-fatty-acid---CoA ligase: fadD (LOC22_01060).
  Ubiquinone + NADH + H+ => Ubiquinol + NAD+. Ubiquinone + NADH + H+ + 4 H+ <=> Ubiquinol + NAD+ + 4 H+ (R11945, EC 7.1.1.2). Catalysed by NADH-quinone oxidoreductase subunit A: nuoA (LOC22_03480); NADH-quinone oxidoreductase subunit B: nuoB (LOC22_03475); NADH-quinone oxidoreductase subunit E: nuoE (LOC22_03465); NADH-quinone oxidoreductase subunit F: nuoF (LOC22_03460); NADH-quinone oxidoreductase subunit G: nuoG (LOC22_03455); NADH-quinone oxidoreductase subunit H: nuoH (LOC22_03450); NADH-quinone oxidoreductase subunit I: nuoI (LOC22_03445); NADH-quinone oxidoreductase subunit J: nuoJ (LOC22_03440); NADH-quinone oxidoreductase subunit K: nuoK (LOC22_03435); NADH-quinone oxidoreductase subunit L: nuoL (LOC22_03430); NADH-quinone oxidoreductase subunit M: nuoM (LOC22_03425); NADH-quinone oxidoreductase subunit N: nuoN (LOC22_03420); NADH-quinone oxidoreductase subunit C/D: nuoC (LOC22_03470).
  D-Ribose 5-phosphate <=> 5-Phospho-alpha-D-ribose 1-diphosphate. ATP + D-Ribose 5-phosphate <=> AMP + 5-Phospho-alpha-D-ribose 1-diphosphate (R01049, EC 2.7.6.1). Catalysed by ribose-phosphate pyrophosphokinase: prs (LOC22_00745).
  2-Oxoadipate <=> Glutaryl-CoA. 2-Oxoadipate + CoA + NAD+ <=> Glutaryl-CoA + CO2 + NADH + H+ (R01933, EC 1.2.1.-). Catalysed by dihydrolipoyl dehydrogenase: lpdA; 2-oxoglutarate dehydrogenase E2 component (dihydrolipoamide succinyltransferase): odhB.
  Malonyl-[acyl-carrier protein] + Hexadecanoyl-[acp] <=> 3-Oxostearoyl-[acp]. Hexadecanoyl-[acp] + Malonyl-[acyl-carrier protein] <=> 3-Oxostearoyl-[acp] + Acyl-carrier protein + CO2 (R07762, EC 2.3.1.179, 2.3.1.41). Catalysed by 3-oxoacyl-[acyl-carrier-protein] synthase I: fabB, LOC22_09410; 3-oxoacyl-[acyl-carrier-protein] synthase II: LOC22_09425, fabF.
  3-Oxostearoyl-[acp] <=> (3R)-3-Hydroxyoctadecanoyl-[acyl-carrier protein]. 3-Oxostearoyl-[acp] + NADPH + H+ <=> (3R)-3-Hydroxyoctadecanoyl-[acyl-carrier protein] + NADP+ (R07763, EC 1.1.1.100). Catalysed by 3-oxoacyl-[acyl-carrier protein] reductase: LOC22_09420, LOC22_16580, fabG.
  (3R)-3-Hydroxyoctadecanoyl-[acyl-carrier protein] <=> (2E)-Octadecenoyl-[acp]. (3R)-3-Hydroxyoctadecanoyl-[acyl-carrier protein] <=> (2E)-Octadecenoyl-[acp] + H2O (R07764, EC 2.3.1.-, 4.2.1.-). Catalysed by 3-hydroxyacyl-[acyl-carrier-protein] dehydratase: fabZ.
  (2E)-Octadecenoyl-[acp] <=> Octadecanoyl-[acyl-carrier protein]. (2E)-Octadecenoyl-[acp] + NADH + H+ <=> Octadecanoyl-[acyl-carrier protein] + NAD+ (R07765, EC 1.3.1.9). Catalysed by enoyl-[acyl-carrier protein] reductase I: fabI.
